glutathione-mediated detoxification II in an organism or community that the file does not name
Subsystem of MAG4 (Sahak212/metabolic_models), a genome-scale metabolic model of an organism or community that the file does not name. It holds 7 reactions and 1 gene.

1. L-Cysteine hydrogen-sulfide-lyase (deaminating; pyruvate-forming), EC 4.4.1.13, 4.4.1.6, 4.4.1.8
   H2O + L-Cysteine -> H+ + Pyruvate + NH3 + H2S  (cytosol)
   Genes: contig_4_1381243_1379996

2. L-Cystine L-Cysteine-lyase (deaminating), EC 4.4.1.13, 4.4.1.6, 4.4.1.8
   H2O + L-Cystine <-> Pyruvate + NH3 + Thiocysteine  (cytosol)
   Genes: contig_4_1381243_1379996

3. Cystathionine L-homocysteine-lyase (deaminating), EC 4.4.1.13, 4.4.1.6, 4.4.1.8
   H2O + Cystathionine -> Pyruvate + NH3 + Homocysteine  (cytosol)
   Genes: contig_4_1381243_1379996

4. Selenocystathionine L-homocysteine-lyase (deaminating), EC 4.4.1.13, 4.4.1.6, 4.4.1.8
   H2O + Selenocystathionine -> Pyruvate + NH3 + Selenohomocysteine  (cytosol)
   Genes: contig_4_1381243_1379996

5. S-Alkyl-L-cysteine alkylthiol-lyase (deaminating), EC 4.4.1.13, 4.4.1.6, 4.4.1.8
   H2O + H+ + S-Alkyl-L-cysteine -> Pyruvate + NH3 + Alkyl thiol  (cytosol)
   Genes: contig_4_1381243_1379996

6. RS-CH2-CH(NH3+)COO- thiol-lyase (deaminating), EC 4.4.1.13, 4.4.1.6, 4.4.1.8
   H2O + H+ + S-Aryl-L-cysteine -> Pyruvate + NH3 + RSH  (cytosol)
   Genes: contig_4_1381243_1379996

7. L-cystathionine L-homocysteine-lyase (deaminating; pyruvate-forming), EC 4.4.1.13, 4.4.1.6, 4.4.1.8
   H2O + (2R)-2-azaniumyl-4-{[(2R)-2-azaniumyl-2-carboxylatoethyl]sulfanyl}butanoate -> Pyruvate + NH3 + Homocysteine  (cytosol)
   Genes: contig_4_1381243_1379996